One subsystem of AGORA2 Campylobacter jejuni subsp jejuni 86605, a genome-scale metabolic model of Campylobacter jejuni subsp jejuni 86605, version 2.01: 25 reactions and 18 genes.

- Aldophosphamide + proton + Nicotinamide adenine dinucleotide - reduced <=> Alcophosphamide + Nicotinamide adenine dinucleotide in the cytosol. alcophosphamide:NAD+ oxidoreductase, encoded by WP_002864264.1 or CJE13_RS01510.
- Water + Nicotinamide adenine dinucleotide + o-Formylbenzoic acid <=> 2 proton + Nicotinamide adenine dinucleotide - reduced + Phthalate in the cytosol. 2-carboxybenzaldehyde dehydrogenase, encoded by CJE13_RS06990 or WP_002868665.1.
- 6-Oxohexanoate + proton <=> Cyclohexan-1,2-dione + Water in the cytosol. cyclohexane-1,2-dione acylhydrolase (decyclizing), encoded by WP_002874644.1.
- cis-3-Chloro-2-propene-1-ol + Nicotinamide adenine dinucleotide <=> cis-3-Chloroallyl aldehyde + proton + Nicotinamide adenine dinucleotide - reduced in the cytosol. cis-3-Chloro-2-propene-1-ol:NAD+ oxidoreductase, encoded by CJE13_RS01510 or WP_002864264.1.
- 5,6-Dihydro-5-fluorouracil + Water <=> alpha-Fluoro-beta-ureidopropionic acid + proton in the cytosol. 5,6-dihydro-5-fluorouracil amidohydrolase, encoded by CJE13_RS05870.
- 5-Deoxy-5-fluorocytidine + Water + proton <=> 5-Deoxy-5-fluorouridine + Ammonium in the cytosol. 5-deoxy-5-fluorocytidine aminohydrolase, encoded by CJE13_RS07975.
- formaldehyde + Mycothiol + Nicotinamide adenine dinucleotide <=> proton + Nicotinamide adenine dinucleotide - reduced + S-Formylmycothiol in the cytosol. formaldehyde:NAD+ oxidoreductase (mycothiol-formylating), encoded by CJE13_RS06990 or WP_002868665.1.
- 5-Fluorodeoxyuridine + ATP <=> 5-Fluorodeoxyuridine monophosphate + ADP in the cytosol. ATP:5-fluorodeoxyuridine 5-phosphotransferase, encoded by WP_002868493.1.
- 5-Fluorouracil + proton + 5-Phospho-alpha-D-ribose 1-diphosphate <=> 5-Fluorouridine monophosphate + Diphosphate in the cytosol. 5-fluorouridine monophosphate:diphosphate phospho-alpha-D-ribosyl-transferase, encoded by CJE13_RS06610 or WP_002851896.1.
- ATP + Guanidinoethyl methyl phosphate <=> ADP + proton + N-Phosphoguanidinoethyl methyl phosphate in the cytosol. ATP:guanidinoethyyl-methyl-phosphate phosphotransferase, encoded by CJE13_RS06065 or WP_002859644.1.
- Chloral Hydrate + proton + Nicotinamide adenine dinucleotide - reduced => Trichloroethanol + Water + Nicotinamide adenine dinucleotide in the cytosol. Trichloroethanol:NAD+ Oxidoreductase (EC 1.1.1.1), encoded by WP_002864264.1 or CJE13_RS01510. KEGG R07105.
- 2-Hydroxy-4-hydroxymethyl-benzaldehyde + Water + Nicotinamide adenine dinucleotide <=> 4-Hydroxymethylsalicylate + 2 proton + Nicotinamide adenine dinucleotide - reduced in the cytosol. 4-Hydroxymethylsalicylaldehyde: NAD+ Oxidoreductase, encoded by CJE13_RS06990 or WP_002868665.1.
- 1-Hydroxy-2-naphthaldehyde + Water + Nicotinamide adenine dinucleotide <=> 1-Hydroxy-2-naphthoate + 2 proton + Nicotinamide adenine dinucleotide - reduced in the cytosol. 1-Hydroxy-2-naphthaldehyde: NAD+ Oxidoreductase, encoded by CJE13_RS06990 or WP_002868665.1.
- 4-Hydroxy-5-phenyltetrahydro-1,3-oxazin-2-one + Nicotinamide adenine dinucleotide <=> 5-Phenyl-1,3-oxazinane-2,4-dione + proton + Nicotinamide adenine dinucleotide - reduced in the cytosol. 4-hydroxy-5-phenyltetrahydro-1,3-oxazin-2-one:NAD+ oxidoreductase, encoded by CJE13_RS01510 or WP_002864264.1.
- ATP + Deoxy-5-methylcytidylate <=> 5-Methyldeoxycytidine diphosphate + ADP in the cytosol. ATP:5-methyldeoxycytidine-5-phosphate phosphotransferase, encoded by WP_002858454.1.
- Water + 2-Hydroxy-3-methylbenzaldehyde + Nicotinamide adenine dinucleotide <=> 3-Methylsalicylate + 2 proton + Nicotinamide adenine dinucleotide - reduced in the cytosol. 3-Methylsalicylaldehyde: NAD+ Oxidoreductase, encoded by WP_002868665.1 or CJE13_RS06990.
- 1-Naphthaldehyde + Water + Nicotinamide adenine dinucleotide <=> alpha-Naphthoic acid + 2 proton + Nicotinamide adenine dinucleotide - reduced in the cytosol. 1-Naphthaldehyde: NAD+ Oxidoreductase, encoded by CJE13_RS06990 or WP_002868665.1.
- 2-Naphthaldehyde + Water + Nicotinamide adenine dinucleotide <=> beta-Naphthoic acid + 2 proton + Nicotinamide adenine dinucleotide - reduced in the cytosol. 2-Naphthaldehyde: NAD+ Oxidoreductase, encoded by CJE13_RS06990 or WP_002868665.1.
- Water + Penicillin <=> proton + Penicilloic acid in the cytosol. Penicillin hydrolase, encoded by CJE13_RS05870.
- Water + Pentanamide <=> Valeric Acid + Ammonium in the cytosol. Pentanamide amidohydrolase, encoded by WP_002874116.1 or WP_002867874.1.
- Water + Penicillin G => Benzylpenicilloic acid + proton in the cytosol. Penicillin G Hydrolase, encoded by CJE13_RS05870.
- 2-Phenyl-1,3-propanediol monocarbamate + Nicotinamide adenine dinucleotide <=> 3-Carbamoyl-2-phenylpropionaldehyde + proton + Nicotinamide adenine dinucleotide - reduced in the cytosol. 2-phenyl-1,3-propanediol monocarbamate:NAD+ oxidoreductase, encoded by CJE13_RS01510 or WP_002864264.1.
- Nicotinamide adenine dinucleotide + trans-3-Chloro-2-propene-1-ol <=> proton + Nicotinamide adenine dinucleotide - reduced + trans-3-Chloroallyl aldehyde in the cytosol. trans-3-Chloro-2-propene-1-ol:NAD+ oxidoreductase, encoded by CJE13_RS01510 or WP_002864264.1.
- 6-Thioinosine 5-monophosphate + Water + Nicotinamide adenine dinucleotide <=> 6-Thioxanthine 5-monophosphate + proton + Nicotinamide adenine dinucleotide - reduced in the cytosol. 6-thioinosine 5-monophosphate:NAD+ oxidoreductase, encoded by WP_002874055.1.
- ATP + Viomycin <=> ADP + proton + O-Phosphoviomycin in the cytosol. ATP:viomycin O-phosphotransferase, encoded by CJE13_RS04735 or WP_002859416.1.

Genes: WP_002864264.1, CJE13_RS01510, CJE13_RS06990, WP_002868665.1, WP_002874644.1, CJE13_RS05870, CJE13_RS07975, WP_002868493.1, CJE13_RS06610, WP_002851896.1, CJE13_RS06065, WP_002859644.1, WP_002858454.1, WP_002874116.1, WP_002867874.1, WP_002874055.1, CJE13_RS04735, WP_002859416.1

Subsystem: Xenobiotics metabolism